AGORA2 Enterococcus faecalis SF21521: Pyrimidine synthesis
Organism: Enterococcus faecalis SF21521
22 reactions and 15 genes.

1. Carbamoyl-Phosphate Synthase (Glutamine-Hydrolysing), EC 6.3.5.5
   2 ATP + L-glutamine + Water + Bicarbonate => 2 ADP + Carbamoyl phosphate + L-glutamate + 2 proton + hydrogenphosphate  (cytosol)
   Genes: 1158668.3.1381_1.peg or 1158668.3.1382_4.peg
   Rhea 18636; KEGG R00575; MetaNetX MNXR96485

2. aspartate carbamoyltransferase, EC 2.1.3.2
   L-aspartate + Carbamoyl phosphate => N-Carbamoyl-L-aspartate + proton + hydrogenphosphate  (cytosol)
   Genes: 1158668.3.1384_5.peg
   Rhea 20016; KEGG R01397; MetaNetX MNXR96080

3. Dihydroorotase, EC 3.5.2.3
   (S)-dihydroorotate + Water <=> N-Carbamoyl-L-aspartate + proton  (cytosol)
   Genes: 1158668.3.1383_6.peg
   Rhea 24299; KEGG R01993; MetaNetX MNXR97428

4. CTP Synthase (Glutamine), EC 6.3.4.2
   ATP + L-glutamine + Water + UTP => ADP + CTP + L-glutamate + 2 proton + hydrogenphosphate  (cytosol)
   Genes: 1158668.3.900_19.peg
   Rhea 26429; KEGG R00573; MetaNetX MNXR96945

5. Fumarate dependent DHORD, EC 1.3.98.1
   (S)-dihydroorotate + Fumarate => Orotate + Succinate  (cytosol)
   Genes: 1158668.3.49_9.peg

6. Orotidine-5-phosphate pyrophosphate phosphoribosyltransferase, EC 2.4.2.10
   Orotate + 5-Phospho-alpha-D-ribose 1-diphosphate => Orotidine 5-phosphate + Diphosphate  (cytosol)
   Genes: 1158668.3.1377_13.peg
   MetaNetX MNXR69599

7. Orotidine-5-Phosphate Decarboxylase, EC 4.1.1.23
   proton + Orotidine 5-phosphate => Carbon dioxide + UMP  (cytosol)
   Genes: 1158668.3.1378_14.peg
   Rhea 11599; KEGG R00965; MetaNetX MNXR102190

8. Uridine Kinase (ATP:Uridine), EC 2.7.1.213, 2.7.1.48
   ATP + Uridine => ADP + proton + UMP  (cytosol)
   Genes: UMU_RS06525
   KEGG R00964; MetaNetX MNXR105162

9. cytidine kinase (dCTP:Cytidine), EC 2.7.1.48
   Cytidine + dCTP => CMP + dCDP + proton  (cytosol)
   Genes: UMU_RS06525
   MetaNetX MNXR73903

10. cytidine kinase (dUTP:Cytidine), EC 2.7.1.48
   Cytidine + dUTP => CMP + dUDP + proton  (cytosol)
   Genes: UMU_RS06525
   MetaNetX MNXR73904

11. cytidine kinase (dATP:Cytidine), EC 2.7.1.48
   Cytidine + dATP => CMP + dADP + proton  (cytosol)
   Genes: UMU_RS06525
   MetaNetX MNXR59265

12. cytidine kinase (dGTP:Cytidine), EC 2.7.1.48
   Cytidine + dGTP => CMP + dGDP + proton  (cytosol)
   Genes: UMU_RS06525
   MetaNetX MNXR73843

13. cytidine kinase (dTTP:Cytidine), EC 2.7.1.48
   Cytidine + dTTP => CMP + dTDP + proton  (cytosol)
   Genes: UMU_RS06525
   MetaNetX MNXR73844

14. uridine kinase (GTP:Uridine), EC 2.7.1.48
   GTP + Uridine => GDP + proton + UMP  (cytosol)
   Genes: UMU_RS06525
   KEGG R00968; MetaNetX MNXR105163

15. uridine kinase (ITP:Uridine), EC 2.7.1.48
   ITP(3-) + Uridine => proton + IDP(3-) + UMP  (cytosol)
   Genes: UMU_RS06525
   KEGG R00970; MetaNetX MNXR105164

16. uridine kinase (UTP:Uridine), EC 2.7.1.48
   Uridine + UTP => proton + UDP + UMP  (cytosol)
   Genes: UMU_RS06525
   MetaNetX MNXR73712

17. uridine kinase (dCTP:Uridine), EC 2.7.1.48
   dCTP + Uridine => dCDP + proton + UMP  (cytosol)
   Genes: UMU_RS06525
   MetaNetX MNXR73895

18. uridine kinase (dUTP:Uridine), EC 2.7.1.48
   dUTP + Uridine => dUDP + proton + UMP  (cytosol)
   Genes: UMU_RS06525
   MetaNetX MNXR73896

19. uridine kinase (dATP:Uridine), EC 2.7.1.48
   dATP + Uridine => dADP + proton + UMP  (cytosol)
   Genes: UMU_RS06525
   MetaNetX MNXR59266

20. uridine kinase (dGTP:Uridine), EC 2.7.1.48
   dGTP + Uridine => dGDP + proton + UMP  (cytosol)
   Genes: UMU_RS06525
   MetaNetX MNXR73814

21. uridine kinase (dTTP:Uridine), EC 2.7.1.48
   dTTP + Uridine => dTDP + proton + UMP  (cytosol)
   Genes: UMU_RS06525
   MetaNetX MNXR73845

22. yUMP synthetase, EC 4.2.1.70
   alpha-D-Ribose 5-phosphate + uracil <=> Water + Pseudouridine 5-phosphate  (cytosol)
   Genes: ((UMU_RS16430 or UMU_RS18835) and UMU_RS09175) or unknown genes and UMU_RS10025 and UMU_RS10915 and UMU_RS05730 and unknown gene)
   MetaNetX MNXR70083